One subsystem of kegg_model (ArnaudBelcour/kegg2bipartitegraph), a genome-scale metabolic model of an organism or community that the file does not name: 35 reactions and 53 genes.

- (R)-2,3-Dihydroxy-3-methylbutanoate => 3-Methyl-2-oxobutanoic acid + H2O in the cytosol. (R)-2,3-dihydroxy-3-methylbutanoate hydro-lyase, encoded by K01687.
- 5,10-Methylenetetrahydrofolate + 3-Methyl-2-oxobutanoic acid + H2O => Tetrahydrofolate + 2-Dehydropantoate in the cytosol. 5,10-methylenetetrahydrofolate:3-methyl-2-oxobutanoate hydroxymethyltransferase, encoded by K00606.
- Spermine + Oxygen + H2O => Spermidine + 3-Aminopropanal + Hydrogen peroxide in the cytosol. spermidine:oxygen oxidoreductase (spermidine-forming), encoded by K12259 or K13366 or K13367 or K17839.
- 3-Aminopropanal + NAD+ + H2O => beta-Alanine + NADH + H+ in the cytosol. 3-aminopropanal:NAD+ oxidoreductase, encoded by K00128 or K00129 or K00149 or K14085.
- ATP + (R)-4-Phosphopantoate + beta-Alanine => AMP + Diphosphate + D-4'-Phosphopantothenate in the cytosol. (R)-4-phosphopantoate:beta-alanine ligase (AMP-forming), encoded by K09722.
- CTP + D-4'-Phosphopantothenate + L-Cysteine => CMP + Diphosphate + (R)-4'-Phosphopantothenoyl-L-cysteine in the cytosol. (R)-4'-phosphopantothenate:L-cysteine ligase, encoded by K13038 or K21977.
- (R)-4'-Phosphopantothenoyl-L-cysteine => Pantetheine 4'-phosphate + CO2 in the cytosol. N-[(R)-4'-phosphopantothenoyl]-L-cysteine carboxy-lyase, encoded by K01598 or K13038.
- ATP + Pantetheine 4'-phosphate => Diphosphate + Dephospho-CoA in the cytosol. ATP:pantetheine-4'-phosphate adenylyltransferase, encoded by K00954 or K02201 or K02318.
- Dephospho-CoA + H2O => Pantetheine 4'-phosphate + AMP in the cytosol. dephospho-CoA nucleotidohydrolase, encoded by K01513 or K04765.
- GTP + Dephospho-CoA => GDP + CoA in the cytosol. GTP:3'-dephospho-CoA 3'-phosphotransferase, encoded by K09735.
- ATP + Dephospho-CoA => ADP + CoA in the cytosol. ATP:dephospho-CoA 3'-phosphotransferase, encoded by K00859 or K02318.
- ATP + D-4'-Phosphopantothenate + L-Cysteine => AMP + Diphosphate + (R)-4'-Phosphopantothenoyl-L-cysteine in the cytosol. (R)-4'-phosphopantothenate:L-cysteine ligase (ATP-utilizing), encoded by K01922.
- ATP + (R)-Pantoate + beta-Alanine => AMP + Diphosphate + Pantothenate in the cytosol. (R)-pantoate:beta-alanine ligase (AMP-forming), encoded by K01918 or K13799.
- Pantothenate + 2 Reduced acceptor => Pantothenol + 2 Acceptor + H2O in the cytosol. rxn11582, no gene assigned.
- ATP + Pantothenate => ADP + D-4'-Phosphopantothenate in the cytosol. ATP:pantothenate 4'-phosphotransferase, encoded by K00867 or K01947 or K03525 or K09680.
- Pantothenate + H2O => (R)-Pantoate + beta-Alanine in the cytosol. pantothenate amidohydrolase, no gene assigned.
- (R)-Pantoate + NAD+ => (R)-4-Dehydropantoate + NADH + H+ in the cytosol. rxn01789, no gene assigned.
- (R)-4-Dehydropantoate + NAD+ + H2O => (R)-3,3-Dimethylmalate + NADH + H+ in the cytosol. (R)-4-dehydropantoate:NAD+ 4-oxidoreductase, no gene assigned.
- (R)-3,3-Dimethylmalate + NAD+ => 3-Methyl-2-oxobutanoic acid + CO2 + NADH + H+ in the cytosol. (R)-3,3-dimethylmalate:NAD+ oxidoreductase (decarboxylating), no gene assigned.
- (R)-Pantoate + NADP+ => 2-Dehydropantoate + NADPH + H+ in the cytosol. (R)-pantoate:NADP+ 2-oxidoreductase, encoded by K00077 or K24263.
- ATP + (R)-Pantoate => ADP + (R)-4-Phosphopantoate in the cytosol. ATP:(R)-pantoate 4-phosphotransferase, encoded by K06982.
- L-Aspartate => beta-Alanine + CO2 in the cytosol. L-aspartate 1-carboxy-lyase (beta-alanine-forming), encoded by K01579 or K01580 or K18933 or K18966 or K24264.
- (R)-2,3-Dihydroxy-3-methylbutanoate + NADP+ => (S)-2-Acetolactate + NADPH + H+ in the cytosol. (R)-2,3-dihydroxy-3-methylbutanoate:NADP+ oxidoreductase (isomerizing), encoded by K00053.
- (S)-2-Acetolactate + CO2 => 2 Pyruvate in the cytosol. pyruvate:pyruvate acetaldehydetransferase (decarboxylating);, encoded by K01652 or K01653 or K11258.
- L-Valine + 2-Oxoglutarate => 3-Methyl-2-oxobutanoic acid + L-Glutamate in the cytosol. L-valine:2-oxoglutarate aminotransferase, encoded by K00826.
- 5,6-Dihydrouracil + NADP+ => Uracil + NADPH + H+ in the cytosol. 5,6-dihydrouracil:NADP+ oxidoreductase, encoded by K00207.
- 5,6-Dihydrouracil + H2O => 3-Ureidopropionate in the cytosol. 5,6-dihydrouracil amidohydrolase, encoded by K01464.
- 3-Ureidopropionate + H2O => beta-Alanine + CO2 + Ammonia in the cytosol. 3-ureidopropanoate amidohydrolase, encoded by K01431 or K06016.
- 5,6-Dihydrouracil + NAD+ => Uracil + NADH + H+ in the cytosol. 5,6-dihydrouracil:NAD+ oxidoreductase, encoded by K17722 or K17723.
- N-((R)-Pantothenoyl)-L-cysteine => Pantetheine + CO2 in the cytosol. N-((R)-pantothenoyl)-L-cysteine carboxy-lyase, no gene assigned.
- ATP + Pantetheine => ADP + Pantetheine 4'-phosphate in the cytosol. ATP:pantothenate 4'-phosphotransferase, encoded by K00867 or K01947 or K03525 or K09680.
- Pantetheine + H2O => Pantothenate + Cysteamine in the cytosol. (R)-pantetheine amidohydrolase, encoded by K08069.
- ATP + N-((R)-Pantothenoyl)-L-cysteine => ADP + (R)-4'-Phosphopantothenoyl-L-cysteine in the cytosol. ATP:pantothenate 4'-phosphotransferase, encoded by K00867 or K01947 or K03525 or K09680.
- CoA + Apo-[acyl-carrier protein] => Adenosine 3',5'-bisphosphate + Acyl-carrier protein in the cytosol. CoA:apo-[acyl-carrier-protein] pantetheinephosphotransferase, encoded by K00997 or K02362 or K06133.
- Acyl-carrier protein + H2O => Pantetheine 4'-phosphate + Apo-[acyl-carrier protein] in the cytosol. [acyl-carrier-protein] 4'-pantetheine-phosphohydrolase, encoded by K08682 or K28885.

Subsystem: Pantothenate and CoA biosynthesis